Pelotomaculum_0 (cgj-tang/MAMBO_MCMC_run): Starch and sucrose metabolism
Organism: Pelotomaculum thermopropionicum SI
7 reactions and 6 genes.
The model file names no subsystems; reactions are grouped by the subsystem or pathway that their identifiers have in BiGG, VMH, KEGG or MetaCyc, so a group may be only a fragment of its pathway.

1. Maltose alpha-D-glucosylmutase, EC 5.4.99.16
   Maltose <-> TRHL  (cytosol_0)
   Genes: fig|370438.4.peg.1531

2. UDPglucuronate 4-epimerase, EC 5.1.3.6
   UDPglucuronate <-> UDPgalacturonate  (cytosol_0)
   Genes: fig|370438.4.peg.1533

3. Trehalose-6-phosphate phosphohydrolase, EC 3.1.3.12
   H2O + Trehalose 6-phosphate -> Phosphate + TRHL  (cytosol_0)
   Genes: fig|370438.4.peg.628

4. 3 phospho D glyceroyl phosphate alpha D glucose 1 phosphate 6 phosphotransferase, EC 2.7.1.106
   H+ + Glucose-1-phosphate + 1,3-Bisphospho-D-glycerate <-> 3-Phosphoglycerate + alpha-D-glucose-1,6-biphosphate  (cytosol_0)
   Genes: (fig|370438.4.peg.1559) or (fig|370438.4.peg.2488)

5. Amylomaltase (maltotriose), EC 2.4.1.25, 2.4.1.8, 3.2.1.20
   Maltose + Amylotriose <-> D-Glucose + Maltotetraose  (cytosol_0)
   Genes: fig|370438.4.peg.1791

6. Amylomaltase (maltotetraose), EC 2.4.1.25, 2.4.1.8, 3.2.1.20
   Maltose + Maltotetraose <-> D-Glucose + Maltopentaose  (cytosol_0)
   Genes: fig|370438.4.peg.1791

7. Amylomaltase (maltopentaose), EC 2.4.1.25, 2.4.1.8, 3.2.1.20
   Maltose + Maltopentaose <-> D-Glucose + Maltohexaose  (cytosol_0)
   Genes: fig|370438.4.peg.1791